Nucleotide excision repair - Streptococcus agalactiae 09mas018883
KEGG pathway sagm03420
Organism: Streptococcus agalactiae 09mas018883 (Prokaryotes > Bacteria > Bacilli > Streptococcus)
Projected from a reference pathway through KEGG orthologs, so not all of it need apply to this organism.
Class: Genetic Information Processing > Replication and repair

[Genes]
  BSA_80: Transcription-repair coupling factor [K03723; EC 5.6.2.4]
  BSA_17640: Excinuclease ABC subunit A [K03701]
  BSA_15430: Excinuclease ABC subunit B [K03702]
  BSA_13010: Excinuclease ABC subunit C [K03703]
  BSA_12110: ATP-dependent DNA helicase UvrD/PcrA [K03657; EC 5.6.2.4]
  BSA_4690: DNA polymerase I [K02335; EC 2.7.7.7]
  BSA_9380: DNA ligase [K01972; EC 6.5.1.2]
